Pathway: Nitrogen cycle - Selenomonas timonae
KEGG pathway stim01310
Organism: Selenomonas timonae (Prokaryotes > Bacteria > other Bacillota > Selenomonas)
The steps and any description are KEGG's general ones. This genome's genes are matched to them by orthology.
Only part of this genome's gene assignments is listed here.
Class: Pathway map

[Dissimilatory nitrate reduction, nitrate => ammonia (module M00530, complete in this genome)]
(1) Nitrate => Nitrite. Nitrite + Acceptor + H2O <=> Nitrate + Reduced acceptor (R00798, EC 1.7.99.-). Catalysed by nitrate reductase / nitrite oxidoreductase, beta subunit: narH (H1B31_11250); nitrate reductase gamma subunit: narI (H1B31_11240). Alternatively: Nitrate + Hydroquinone <=> Nitrite + Quinone + H2O (R09497, EC 1.7.5.1). Catalysed by nitrate reductase / nitrite oxidoreductase, beta subunit: narH; nitrate reductase gamma subunit: narI.
(2) Nitrite => Ammonia. Ammonia + 2 H2O + 6 Ferricytochrome c <=> Nitrite + 6 Ferrocytochrome c + 6 H+ (R05712, EC 1.7.2.2). Catalysed by nitrite reductase (cytochrome c-552): H1B31_07055.

[Modules complete in this genome]
  Dissimilatory nitrate reduction, nitrate => ammonia (M00530)
